ThominisUnknown (maureencarey/paradigm): Transport, Inner Membrane
Organism: an organism or community that the file does not name
8 reactions and 2 genes.
The model file names no subsystems; reactions are grouped by the subsystem or pathway that their identifiers have in BiGG, VMH, KEGG or MetaCyc, so a group may be only a fragment of its pathway.

1. Salmochelin S4 transport via ABC system periplasm (SALCHS4abcpp)
   ATP [cytosol] + H2O [cytosol] + Salmochelin-S4 [cytosol] -> ADP [cytosol] + H+ [cytosol] + Phosphate [cytosol] + Salmochelin-S4 [periplasm]
   Genes: THOM_2384-t26_1-p1

2. Phosphatidylserine transport via ABC system (n-C14:0, periplasm) (PS140abcpp)
   ATP [cytosol] + H2O [cytosol] + Phosphatidylserine (ditetradecanoyl, n-C14:0) [cytosol] -> ADP [cytosol] + H+ [cytosol] + Phosphate [cytosol] + Phosphatidylserine (ditetradecanoyl, n-C14:0) [periplasm]
   Genes: THOM_2794-t26_1-p1

3. Phosphatidylserine transport via ABC system (n-C18:0, periplasm) (PS180abcpp)
   ATP [cytosol] + H2O [cytosol] + Phosphatidylserine (dioctadecanoyl, n-C18:0) [cytosol] -> ADP [cytosol] + H+ [cytosol] + Phosphate [cytosol] + Phosphatidylserine (dioctadecanoyl, n-C18:0) [periplasm]
   Genes: THOM_2794-t26_1-p1

4. Phosphatidylserine transport via ABC system (n-C14:1, periplasm) (PS141abcpp)
   ATP [cytosol] + H2O [cytosol] + Phosphatidylserine (ditetradec-7-enoyl, n-C14:1) [cytosol] -> ADP [cytosol] + H+ [cytosol] + Phosphate [cytosol] + Phosphatidylserine (ditetradec-7-enoyl, n-C14:1) [periplasm]
   Genes: THOM_2794-t26_1-p1

5. Phosphatidylserine transport via ABC system (n-C16:1, periplasm) (PS161abcpp)
   ATP [cytosol] + H2O [cytosol] + Phosphatidylserine (dihexadec-9-enoyl, n-C16:1) [cytosol] -> ADP [cytosol] + H+ [cytosol] + Phosphate [cytosol] + Phosphatidylserine (dihexadec-9-enoyl, n-C16:1) [periplasm]
   Genes: THOM_2794-t26_1-p1

6. Phosphatidylserine transport via ABC system (n-C12:0, periplasm) (PS120abcpp)
   ATP [cytosol] + H2O [cytosol] + Phosphatidylserine (didodecanoyl, n-C12:0) [cytosol] -> ADP [cytosol] + H+ [cytosol] + Phosphate [cytosol] + Phosphatidylserine (didodecanoyl, n-C12:0) [periplasm]
   Genes: THOM_2794-t26_1-p1

7. Phosphatidylserine transport via ABC system (n-C16:0, periplasm) (PS160abcpp)
   ATP [cytosol] + H2O [cytosol] + Phosphatidylserine (dihexadecanoyl, n-C16:0) [cytosol] -> ADP [cytosol] + H+ [cytosol] + Phosphate [cytosol] + Phosphatidylserine (dihexadecanoyl, n-C16:0) [periplasm]
   Genes: THOM_2794-t26_1-p1

8. Phosphatidylserine transport via ABC system (n-C18:1, periplasm) (PS181abcpp)
   ATP [cytosol] + H2O [cytosol] + Phosphatidylserine (dioctadec-11-enoyl, n-C18:1) [cytosol] -> ADP [cytosol] + H+ [cytosol] + Phosphate [cytosol] + Phosphatidylserine (dioctadec-11-enoyl, n-C18:1) [periplasm]
   Genes: THOM_2794-t26_1-p1